kegg_model (ArnaudBelcour/kegg2bipartitegraph): Nitrogen metabolism
Organism: an organism or community that the file does not name
44 reactions and 77 genes.

1. nitrous-oxide:NAD+ oxidoreductase (R02492)
   2 Nitric oxide + NADH + H+ → Nitrous oxide + NAD+ + H2O  (cytosol)
   Genes: K15877

2. L-glutamate:NADP+ oxidoreductase (deaminating) (R00248)
   L-Glutamate + NADP+ + H2O → 2-Oxoglutarate + Ammonia + NADPH + H+  (cytosol)
   Genes: K00261 or K00262 or K00265 or K00266

3. nitric-oxide:oxidized azurin oxidoreductase (R00785)
   Nitric oxide + H2O + Oxidized azurin → Nitrite + Reduced azurin + H+  (cytosol)
   Genes: K00368 or K15864

4. nitrite:ferredoxin oxidoreductase (R00791)
   Nitrite + H2O + 2 Oxidized ferredoxin → Nitrate + 2 Reduced ferredoxin  (cytosol)
   Genes: K00367

5. ferredoxin:dinitrogen oxidoreductase (ATP-hydrolysing, vanadium-dependent) (R12084)
   2 Reduced ferredoxin + 2 H+ + Nitrogen → 2 Oxidized ferredoxin + 3 Hydrogen + 2 Ammonia  (cytosol)
   Genes: K22896 or K22897 or K22898 or K22899

6. ammonia:ferredoxin oxidoreductase (R00790)
   Ammonia + 2 H2O + 6 Oxidized ferredoxin → Nitrite + 6 Reduced ferredoxin + 6 H+  (cytosol)
   Genes: K00366

7. nitrite:NADP+ oxidoreductase; (R00796)
   Nitrite + NADP+ + H2O → Nitrate + NADPH + H+  (cytosol)
   Genes: K10534

8. nitrite:quinone oxidoreductase (R09497)
   Nitrate + Hydroquinone → Nitrite + Quinone + H2O  (cytosol)
   Genes: K00370 or K00371 or K00374

9. nitrite:acceptor oxidoreductase (R00798)
   Nitrite + Acceptor + H2O → Nitrate + Reduced acceptor  (cytosol)
   Genes: K00360 or K00370 or K00371 or K00372 or K00374 or K02567 or K02568

10. ferrocytochrome:nitrate oxidoreductase (R03071)
   2 Ferrocytochrome + Nitrate → 2 Ferricytochrome + Nitrite + H2O  (cytosol)
   Genes: K02567

11. nitrite:NAD+ oxidoreductase; (R00794)
   Nitrite + NAD+ + H2O → Nitrate + NADH + H+  (cytosol)
   Genes: K10534

12. reduced ferredoxin:dinitrogen oxidoreductase (ATP-hydrolysing) (R05185)
   6 ATP + Nitrogen + 8 Reduced ferredoxin + 8 H+ + 6 H2O → 6 Orthophosphate + 6 ADP + 8 Oxidized ferredoxin + 2 Ammonia + Hydrogen  (cytosol)
   Genes: K00531 or K02586 or K02588 or K02591

13. L-glutamate:ferredoxin oxidoreductase (transaminating) (R00021)
   2 L-Glutamate + 2 Oxidized ferredoxin → L-Glutamine + 2-Oxoglutarate + 2 Reduced ferredoxin + 2 H+  (cytosol)
   Genes: K00284

14. R09996
   2 Nitric oxide → Nitrogen + Oxygen  (cytosol)
   Genes: K27148

15. reduced flavodoxin:dinitrogen oxidoreductase (ATP-hydrolysing) (R05186)
   6 ATP + Nitrogen + 4 Reduced flavodoxin + 6 H2O → 6 Orthophosphate + 6 ADP + 4 Oxidized flavodoxin + 2 Ammonia + Hydrogen  (cytosol)

16. nitrogen:ferricytochrome-c oxidoreductase (N2O-forming) (R02804)
   Nitrogen + 2 Ferricytochrome c + H2O → Nitrous oxide + 2 Ferrocytochrome c + 2 H+  (cytosol)
   Genes: K00376

17. nitrous-oxide:ferricytochrome-c oxidoreductase (R00294)
   2 Nitric oxide + 2 Ferrocytochrome c + 2 H+ → Nitrous oxide + 2 Ferricytochrome c + H2O  (cytosol)
   Genes: K02164 or K02305 or K02448 or K04561 or K04747 or K04748

18. ammonia:ferricytochrome-c oxidoreductase (R05712)
   Ammonia + 2 H2O + 6 Ferricytochrome c → Nitrite + 6 Ferrocytochrome c + 6 H+  (cytosol)
   Genes: K03385 or K04016 or K15876

19. hydrazine:ferricytochrome-c oxidoreductase (R09799)
   Nitric oxide + Ammonia + 3 Ferrocytochrome c → Hydrazine + H2O + 3 Ferricytochrome c  (cytosol)
   Genes: K20932 or K20933 or K20934

20. nitric-oxide:ferricytochrome-c oxidoreductase (R00783)
   Nitric oxide + H2O + Ferricytochrome c → Nitrite + Ferrocytochrome c + H+  (cytosol)
   Genes: K00368 or K15864

21. hydroxylamine:ferricytochrome-c oxidoreductase (R10164)
   Hydroxylamine + H2O + 4 Ferricytochrome c → Nitrite + 4 Ferrocytochrome c + 5 H+  (cytosol)
   Genes: K10535

22. hydrazine:ferricytochrome c oxidoreductase (R07174)
   Hydrazine + 4 Ferricytochrome c → Nitrogen + 4 Ferrocytochrome c  (cytosol)
   Genes: K20935

23. ammonia:NADP+ oxidoreductase (R00789)
   Ammonia + 3 NADP+ + 2 H2O → Nitrite + 3 NADPH + 3 H+  (cytosol)
   Genes: K00361 or K17877 or K26138 or K26139

24. carbamate hydro-lyase; (R03546)
   Cyanate + H+ + HCO3- → CO2 + Carbamate  (cytosol)
   Genes: K01725

25. ATP:carbamate phosphotransferase (R01395)
   ATP + Carbamate → ADP + Carbamoyl phosphate  (cytosol)
   Genes: K00926 or K01954 or K01955 or K01956 or K11540 or K11541

26. carbamate hydro-lyase (R07316)
   Carbamate → Ammonia + CO2  (cytosol)

27. L-glutamate:NADP+ oxidoreductase (transaminating) (R00114)
   2 L-Glutamate + NADP+ → L-Glutamine + 2-Oxoglutarate + NADPH + H+  (cytosol)
   Genes: K00265 or K00266

28. carbonate hydro-lyase (carbon-dioxide-forming) (R10092)
   HCO3- + H+ → CO2 + H2O  (cytosol)
   Genes: K01672 or K01673 or K01674 or K01743 or K18245 or K18246 or K28955 or K28956

29. L-glutamate:NAD+ oxidoreductase (transaminating) (R00093)
   2 L-Glutamate + NAD+ → L-Glutamine + 2-Oxoglutarate + NADH + H+  (cytosol)
   Genes: K00264

30. ammonia:NAD+ oxidoreductase (R00787)
   Ammonia + 3 NAD+ + 2 H2O → Nitrite + 3 NADH + 3 H+  (cytosol)
   Genes: K00361 or K00362 or K00363 or K17877 or K26138 or K26139

31. nitroalkane:oxygen oxidoreductase (R10389)
   Nitroalkane + H2O + Oxygen → Ketone + Nitrite + Hydrogen peroxide  (cytosol)
   Genes: K19823

32. nitrile aminohydrolase (R00540)
   Nitrile + 2 H2O → Carboxylate + Ammonia  (cytosol)
   Genes: K01501

33. R09808
   Nitric oxide + Azide → Nitrous oxide + Nitrogen  (cytosol)
   Genes: K15877

34. ammonia:NAD+ oxidoreductase; (R00143)
   Ammonia + NAD+ + H2O → Hydroxylamine + NADH + H+  (cytosol)
   Genes: K05601 or K15864

35. hydroxylamine:oxygen oxidoreductase (R10230)
   Hydroxylamine + Oxygen → Nitrite + H2O + H+  (cytosol)

36. R09809
   Nitric oxide + Ammonia → Nitrous oxide + H2O  (cytosol)
   Genes: K15877

37. ethylnitronate:oxygen 2-oxidoreductase (nitrite-forming) (R00025)
   Ethylnitronate + Oxygen + Reduced FMN → Acetaldehyde + Nitrite + FMN + H2O  (cytosol)
   Genes: K00459

38. nitrous-oxide:NADP+ oxidoreductase (R09446)
   2 Nitric oxide + NADPH + H+ → Nitrous oxide + NADP+ + H2O  (cytosol)
   Genes: K15877

39. L-glutamate:ammonia ligase (ADP-forming) (R00253)
   ATP + L-Glutamate + Ammonia → ADP + Orthophosphate + L-Glutamine  (cytosol)
   Genes: K01915

40. nitroalkane:oxygen oxidoreductase (R10388)
   Nitroalkane + H2O + Oxygen → Aldehyde + Nitrite + Hydrogen peroxide  (cytosol)
   Genes: K19823

41. ammonia,ubiquinol:oxygen oxidoreductase; (R00148)
   Ammonia + Oxygen + Ubiquinol → Hydroxylamine + H2O + Ubiquinone  (cytosol)
   Genes: K10945 or K10946 or K28504

42. formamide amidohydrolase (R00524)
   Formamide + H2O → Formate + Ammonia  (cytosol)
   Genes: K01455 or K28761

43. carbon-dioxide:ammonia ligase (ADP-forming,carbamate-phosphorylating) (R00149)
   2 ATP + Ammonia + CO2 + H2O → 2 ADP + Orthophosphate + Carbamoyl phosphate  (cytosol)
   Genes: K01948

44. L-glutamate:NAD+ oxidoreductase (deaminating) (R00243)
   L-Glutamate + NAD+ + H2O → 2-Oxoglutarate + Ammonia + NADH + H+  (cytosol)
   Genes: K00260 or K00261 or K15371